Amino acids and related molecules in an organism or community that the file does not name
Subsystem of 1391_or_mb1_mdr_rdr_dp_mb2_lib_bz_fix (JorgeAEP/JorgeEspejel_MasterThesis), a genome-scale metabolic model of an organism or community that the file does not name. It holds 13 reactions and 8 genes.
The model file names no subsystems; reactions are grouped by the subsystem or pathway that their identifiers have in BiGG, VMH, KEGG or MetaCyc, so a group may be only a fragment of its pathway.

reaction | equation | compartment | EC | gene rule | PMID
Dihydroxy acid dehydratase  2 3 dihydroxy 3 methylpentanoate | (R)-2,3-Dihydroxy-3-methylpentanoate → R 2 Oxo 3 methylpentanoate + H2O | cytosol | - | - | -
Isoleucine dehydrogenase | H2O + L-Isoleucine + NAD+ ⇌ R 2 Oxo 3 methylpentanoate + H+ + NADH + Ammonium | cytosol | 1.4.1.20, 1.4.1.9 | OHNHND_02244 | -
3 hydroxyisobutyryl CoA hydrolase | H2O + S 3 Hydroxyisobutyryl CoA C25H38N7O18P3S → CoA + 2 H+ + 3-Hydroxy-2-methylpropanoate | cytosol | 3.1.2.4 | - | -
3 hydroxyisobutyrate dehydrogenase | 3-Hydroxy-2-methylpropanoate + NAD+ → 2-Methyl-3-oxopropanoate + H+ + NADH | cytosol | - | - | -
Imidazole glycerol 3 phosphate synthase | L-Glutamine + 5-[(5-phospho-1-deoxyribulos-1-ylamino)methylideneamino]-1-(5-phosphoribosyl)imidazole-4-carboxamide → 5-Amino-1-(5-Phospho-D-ribosyl)imidazole-4-carboxamide + D-erythro-1-(Imidazol-4-yl)glycerol 3-phosphate + L-Glutamate + H+ | cytosol | 2.4.2.-, 4.1.3.- | OHNHND_03368 or (OHNHND_00332 and OHNHND_00333) | -
Histidinol phosphate transaminase | L-Glutamate + 3-(Imidazol-4-yl)-2-oxopropyl phosphate ⇌ 2-Oxoglutarate + L-Histidinol phosphate | cytosol | 2.6.1.9 | OHNHND_00333 | -
L methionine R oxide reductase  trdrd | L methionine R oxide + Reduced thioredoxin → H2O + L-Methionine + Oxidized thioredoxin | cytosol | - | - | -
L methionine S oxide reductase  H2O2 | Hydrogen peroxide + L-Methionine → H2O + L Methionine S oxide | cytosol | - | OHNHND_03459 | -
L methionine S oxide reductase  trdrd | L Methionine S oxide + Reduced thioredoxin → H2O + L-Methionine + Oxidized thioredoxin | cytosol | 1.8.4.13, 1.8.4.14 | OHNHND_00266 or OHNHND_03459 | -
Methylmalonate semialdehyde dehydrogenase  acylating | CoA + S Methylmalonate semialdehyde + NAD+ → CO2 + NADH + Propanoyl-CoA | cytosol | - | - | -
Phosphoribosyl AMP cyclohydrolase | H2O + 1-(5-Phosphoribosyl)-AMP → 1-(5-Phosphoribosyl)-5-[(5-phosphoribosylamino)methylideneamino]imidazole-4-carboxamide | cytosol | 3.5.4.19 | OHNHND_03369 | -
5 deoxyribos 5 ylhomocysteinase | H2O + S-Ribosyl-L-homocysteine → L-Homocysteine + D-Ribose | cytosol | 4.4.1.21 | - | -
2 keto 4 methylthiobutyrate transamination | 2-keto-4-methylthiobutyrate + L-Aspartate → L-Methionine + Oxaloacetate | cytosol | - | OHNHND_00593 | -